One subsystem of Alcanivorax-pacificus (paromita98/RECONSTRUCTION-OF-GENOME-SCALE-METABOLIC-MODEL), a genome-scale metabolic model of Isoalcanivorax pacificus: 4 reactions.

1. L-Leucine:2-oxoglutarate aminotransferase, EC 2.6.1.42
   2-Oxoglutarate + L-Leucine ⇌ L-Glutamate + 4MOP  (cytosol)
   KEGG R01090; MetaNetX MNXR96229

2. L-Valine:2-oxoglutarate aminotransferase, EC 2.6.1.42
   2-Oxoglutarate + L-Valine ⇌ L-Glutamate + 3-Methyl-2-oxobutanoate  (cytosol)
   KEGG R01214; MetaNetX MNXR96230

3. L-Isoleucine:2-oxoglutarate aminotransferase, EC 2.6.1.42
   2-Oxoglutarate + L-Isoleucine ⇌ L-Glutamate + 3MOP  (cytosol)
   KEGG R02199; MetaNetX MNXR96228

4. 2-oxobutanoate:ferredoxin 2-oxidoreductase (CoA-propionylating), EC 1.2.7.1, 1.2.7.2
   CoA + 2-Oxobutyrate + 2 Oxidizedferredoxin → H+ + CO2 + Propionyl-CoA + 2 Reducedferredoxin  (cytosol)

Subsystem: L-leucine degradation V (oxidative Stickland reaction)